D-Glucarate and D-Galactarate Degradation (SMP0400294)

Organism: Paracoccus yeei ATCC BAA-599
Category: Metabolite Pathway / Metabolic
Propagated by homology from SMP0000816

Description:
Galactarate is a naturally occurring dicarboxylic acid analog of D-galactose. E. coli can use both diacid sugars galactarate and D-glucarate as the sole source of carbon for growth. The initial step in the degradation of galactarate is its dehydration to 5-dehydro-4-deoxy-D-glucarate(2--) by galactarate dehydratase. Glucaric acid can also be dehydrated by a glucarate dehydratase resulting in water and 5-dehydro-4-deoxy-D-glucarate(2--). The 5-dehydro-4-deoxy-D-glucarate(2--) is then metabolized by a alpha-dehydro-beta-deoxy-D-glucarate aldolase resulting in pyruvic acid and a tartonate semialdehyde. Pyruvic acid interacts with coenzyme A through a NAD driven Pyruvate dehydrogenase complex resulting in a carbon dioxide, an NADH and an acetyl-CoA. The tartronate semialdehyde interacts with a hydrogen ion through a NADPH driven tartronate semialdehyde reductase resulting in a NADP and a glyceric acid. The glyceric acid is phosphorylated by an ATP-driven glycerate kinase 2 resulting in an ADP, a hydrogen ion and a 2-phosphoglyceric acid. The latter compound is dehydrated by an enolase resulting in the release of water and a phosphoenolpyruvic acid. The phosphoenolpyruvic acid interacts with a hydrogen ion through an ADP driven pyruvate kinase resulting in an ATP and a pyruvic acid. The pyruvic acid then interacts with water and an ATP through a phosphoenolpyruvate synthetase resulting in the release of a hydrogen ion, a phosphate, an AMP and a Phosphoenolpyruvic acid.